Path2Models BMID000000142842: Fatty acid biosynthesis
Organism: Thiocystis violascens (strain ATCC 17096 / DSM 198 / 6111)
44 reactions and 16 genes.
The model assigns no subsystems; reactions are grouped by the KEGG pathway of their KEGG reaction, so a group may be only a fragment of its pathway. Arrows are two-way because the pipeline did not curate directions.

reaction | equation | compartment | EC | gene rule | PMID
R07765 | H(+) + NADH(2-) + (2E)-Octadecenoyl-[acp] <-> Octadecanoyl-[acyl-carrier protein] + NAD(+) | intracellular | 1.3.1.93 | Thivi_0899 or Thivi_0978 | -
Acyl-[acyl-carrier-protein],hydrogen-donor:oxygen oxidoreductase | Oleoyl-[acyl-carrier protein] + 2 H2O + an oxidized electron acceptor <-> Octadecanoyl-[acyl-carrier protein] + AH2 + dioxygen | intracellular | 1.14.19.2 | Thivi_3472 | -
Hexadecanoyl-[acyl-carrier protein]:malonyl-CoA C-acyltransferase(decarboxylating, oxoacyl- and enoyl-reducing) | H(+) + NADH(2-) + trans-Hexadec-2-enoyl-[acp] <-> NAD(+) + palmitoyl-[acyl-carrier protein] | intracellular | 1.3.1.9, 2.3.1.86 | Thivi_0899 or Thivi_0978 | -
R07762 | CO(2) + 3-Oxostearoyl-[acp] + holo-[acyl-carrier protein] <-> carboxyacetyl-[acyl-carrier protein] + palmitoyl-[acyl-carrier protein] | intracellular | 2.3.1.179, 2.3.1.199, 2.3.1.41 | Thivi_0020 or Thivi_2254 | -
Hexadecanoyl-[acyl-carrier protein:malonyl-CoA C-acyltransferase(decarboxylating, oxoacyl- and enoyl-reducing and thioester-hydrolysing) | H(+) + trans-Hexadec-2-enoyl-[acp] + NADPH <-> NADP(+) + palmitoyl-[acyl-carrier protein] | intracellular | 1.3.1.10, 2.3.1.85 | Thivi_0899 or Thivi_0978 | -
R07763 | H(+) + 3-Oxostearoyl-[acp] + NADPH <-> 3-Hydroxyoctadecanoyl-[acp] + NADP(+) | intracellular | 1.1.1.100 | Thivi_0018 | -
R07764 | H2O + (2E)-Octadecenoyl-[acp] <-> 3-Hydroxyoctadecanoyl-[acp] | intracellular | 4.2.1.134 | Thivi_2756 | -
(3R)-3-Hydroxypalmitoyl-[acyl-carrier-protein]:NADP+ oxidoreductase | H(+) + 3-oxopalmitoyl-[acyl-carrier protein] + NADPH <-> (3R)-3-Hydroxypalmitoyl-[acyl-carrier protein] + NADP(+) | intracellular | 1.1.1.100, 2.3.1.85, 2.3.1.86 | Thivi_0018 | -
(3R)-3-Hydroxypalmitoyl-[acyl-carrier-protein] hydro-lyase | H2O + trans-Hexadec-2-enoyl-[acp] <-> (3R)-3-Hydroxypalmitoyl-[acyl-carrier protein] | intracellular | 2.3.1.85, 2.3.1.86, 4.2.1.59, 4.2.1.61 | Thivi_1007 or Thivi_2756 | -
(3R)-3-Hydroxytetradecanoyl-[acyl-carrier-protein]:NADP+ oxidoreductase | H(+) + 3-Oxotetradecanoyl-[acp] + NADPH <-> (3R)-3-Hydroxytetradecanoyl-[acyl-carrier protein] + NADP(+) | intracellular | 1.1.1.100, 2.3.1.85, 2.3.1.86 | Thivi_0018 | -
(3R)-3-Hydroxypalmitoyl-[acyl-carrier-protein] hydro-lyase | H2O + trans-Tetradec-2-enoyl-[acp] <-> (3R)-3-Hydroxytetradecanoyl-[acyl-carrier protein] | intracellular | 2.3.1.85, 2.3.1.86, 4.2.1.59, 4.2.1.61 | Thivi_1007 or Thivi_2756 | -
(3R)-3-Hydroxydodecanoyl-[acyl-carrier-protein]:NADP+ oxidoreductase | H(+) + 3-Oxododecanoyl-[acp] + NADPH <-> (R)-3-Hydroxydodecanoyl-[acp] + NADP(+) | intracellular | 1.1.1.100, 2.3.1.85, 2.3.1.86 | Thivi_0018 | -
(3R)-3-Hydroxybutanoyl-[acyl-carrier-protein] hydro-lyase | H2O + trans-Dodec-2-enoyl-[acp] <-> (R)-3-Hydroxydodecanoyl-[acp] | intracellular | 2.3.1.85, 2.3.1.86, 4.2.1.58, 4.2.1.59, 4.2.1.60, 4.2.1.61 | Thivi_1007 or Thivi_2756 | -
(3R)-3-Hydroxydecanoyl-[acyl-carrier-protein]:NADP+ oxidoreductase | H(+) + 3-Oxodecanoyl-[acp] + NADPH <-> (3R)-3-Hydroxydecanoyl-[acyl-carrier protein] + NADP(+) | intracellular | 1.1.1.100, 2.3.1.85, 2.3.1.86 | Thivi_0018 | -
(3R)-3-Hydroxybutanoyl-[acyl-carrier-protein] hydro-lyase | H2O + trans-Dec-2-enoyl-[acp] <-> (3R)-3-Hydroxydecanoyl-[acyl-carrier protein] | intracellular | 2.3.1.85, 2.3.1.86, 4.2.1.58, 4.2.1.59, 4.2.1.60, 4.2.1.61 | Thivi_1007 or Thivi_2756 | -
(3R)-3-Hydroxyoctanoyl-[acyl-carrier-protein]:NADP+ oxidoreductase | H(+) + 3-Oxooctanoyl-[acp] + NADPH <-> (3R)-3-Hydroxyoctanoyl-[acyl-carrier protein] + NADP(+) | intracellular | 1.1.1.100, 2.3.1.85, 2.3.1.86 | Thivi_0018 | -
(3R)-3-Hydroxybutanoyl-[acyl-carrier-protein] hydro-lyase | H2O + trans-Oct-2-enoyl-[acp] <-> (3R)-3-Hydroxyoctanoyl-[acyl-carrier protein] | intracellular | 2.3.1.85, 2.3.1.86, 4.2.1.58, 4.2.1.59, 4.2.1.61 | Thivi_1007 or Thivi_2756 | -
(3R)-3-Hydroxyhexanoyl-[acyl-carrier-protein]:NADP+ oxidoreductase | H(+) + 3-Oxohexanoyl-[acp] + NADPH <-> (R)-3-Hydroxyhexanoyl-[acp] + NADP(+) | intracellular | 1.1.1.100, 2.3.1.85, 2.3.1.86 | Thivi_0018 | -
(3R)-3-Hydroxybutanoyl-[acyl-carrier-protein] hydro-lyase | H2O + trans-Hex-2-enoyl-[acp] <-> (R)-3-Hydroxyhexanoyl-[acp] | intracellular | 2.3.1.85, 2.3.1.86, 4.2.1.58, 4.2.1.59 | Thivi_1007 or Thivi_2756 | -
(3R)-3-Hydroxybutanoyl-[acyl-carrier protein]:NADP+ oxidoreductase | H(+) + acetoacetyl-[acyl-carrier protein] + NADPH <-> NADP(+) + (3R)-3-Hydroxybutanoyl-[acyl-carrier protein] | intracellular | 1.1.1.100, 2.3.1.85, 2.3.1.86 | Thivi_0018 | -
(3R)-3-Hydroxybutanoyl-[acyl-carrier-protein] hydro-lyase | H2O + But-2-enoyl-[acyl-carrier protein] <-> (3R)-3-Hydroxybutanoyl-[acyl-carrier protein] | intracellular | 4.2.1.58, 4.2.1.59 | Thivi_1007 or Thivi_2756 | -
Tetradecanoyl-[acyl-carrier protein]:malonyl-CoA C-acyltransferase(decarboxylating, oxoacyl- and enoyl-reducing and thioester-hydrolysing) | H(+) + trans-Tetradec-2-enoyl-[acp] + NADPH <-> NADP(+) + myristoyl-[acyl-carrier protein] | intracellular | 1.3.1.10, 2.3.1.85 | Thivi_0899 or Thivi_0978 | -
Tetradecanoyl-[acyl-carrier protein]:malonyl-[acyl-carrier-protein] C-acyltransferase (decarboxylating) | CO(2) + 3-oxopalmitoyl-[acyl-carrier protein] + holo-[acyl-carrier protein] <-> carboxyacetyl-[acyl-carrier protein] + myristoyl-[acyl-carrier protein] | intracellular | 2.3.1.179, 2.3.1.180, 2.3.1.41, 2.3.1.85, 2.3.1.86 | Thivi_0020 or Thivi_2254 | -
Acyl-[acyl-carrier-protein]:malonyl-[acyl-carrier-protein] C-acyltransferase (decarboxylating) | acetyl-[acyl-carrier protein] + carboxyacetyl-[acyl-carrier protein] <-> acetoacetyl-[acyl-carrier protein] + CO(2) + holo-[acyl-carrier protein] | intracellular | 2.3.1.179, 2.3.1.180, 2.3.1.41, 2.3.1.85, 2.3.1.86 | Thivi_0016 or Thivi_2254 or Thivi_0020 | -
acetyl-CoA:[acyl-carrier-protein] S-acetyltransferase | CoA + acetyl-[acyl-carrier protein] <-> acetyl-CoA(4-) + holo-[acyl-carrier protein] | intracellular | 2.3.1.179, 2.3.1.180, 2.3.1.38, 2.3.1.41, 2.3.1.85, 2.3.1.86 | Thivi_0016 | -
dodecanoyl-[acyl-carrier-protein]:malonyl-[acyl-carrier-protein] C-acyltransferase (decarboxylating) | CO(2) + 3-Oxotetradecanoyl-[acp] + holo-[acyl-carrier protein] <-> carboxyacetyl-[acyl-carrier protein] + a dodecanoyl-[acp] | intracellular | 2.3.1.179, 2.3.1.180, 2.3.1.41, 2.3.1.85, 2.3.1.86 | Thivi_0020 or Thivi_2254 | -
Dodecanoyl-[acyl-carrier protein]:malonyl-CoA C-acyltransferase(decarboxylating, oxoacyl- and enoyl-reducing) | H(+) + NADH(2-) + trans-Dodec-2-enoyl-[acp] <-> a dodecanoyl-[acp] + NAD(+) | intracellular | 1.3.1.9, 2.3.1.86 | Thivi_0899 or Thivi_0978 | -
Dodecanoyl-[acyl-carrier protein]: malonyl-CoA C-acyltransferase(decarboxylating, oxoacyl- and enoyl-reducing and thioester-hydrolysing) | H(+) + trans-Dodec-2-enoyl-[acp] + NADPH <-> NADP(+) + a dodecanoyl-[acp] | intracellular | 1.3.1.10, 2.3.1.85 | Thivi_0899 or Thivi_0978 | -
Decanoyl-[acyl-carrier protein]:malonyl-CoA C-acyltransferase(decarboxylating, oxoacyl- and enoyl-reducing and thioester-hydrolysing) | H(+) + trans-Dec-2-enoyl-[acp] + NADPH <-> decanoyl-[acyl-carrier protein] + NADP(+) | intracellular | 1.3.1.10, 2.3.1.85 | Thivi_0899 or Thivi_0978 | -
Decanoyl-[acyl-carrier protein]:malonyl-[acyl-carrier-protein] C-acyltransferase (decarboxylating) | CO(2) + 3-Oxododecanoyl-[acp] + holo-[acyl-carrier protein] <-> decanoyl-[acyl-carrier protein] + carboxyacetyl-[acyl-carrier protein] | intracellular | 2.3.1.179, 2.3.1.180, 2.3.1.41, 2.3.1.85, 2.3.1.86 | Thivi_0020 or Thivi_2254 | -
Decanoyl-[acyl-carrier protein]:malonyl-CoA C-acyltransferase(decarboxylating, oxoacyl- and enoyl-reducing) | H(+) + NADH(2-) + trans-Dec-2-enoyl-[acp] <-> decanoyl-[acyl-carrier protein] + NAD(+) | intracellular | 1.3.1.9, 2.3.1.86 | Thivi_0899 or Thivi_0978 | -
Tetradecanoyl-[acyl-carrier protein]:malonyl-CoA C-acyltransferase(decarboxylating, oxoacyl- and enoyl-reducing) | H(+) + NADH(2-) + trans-Tetradec-2-enoyl-[acp] <-> myristoyl-[acyl-carrier protein] + NAD(+) | intracellular | 1.3.1.9, 2.3.1.86 | Thivi_0899 or Thivi_0978 | -
Octanoyl-[acyl-carrier protein]:malonyl-CoA C-acyltransferase(decarboxylating, oxoacyl- and enoyl-reducing) | H(+) + NADH(2-) + trans-Oct-2-enoyl-[acp] <-> NAD(+) + octanoyl-[acyl-carrier protein] | intracellular | 1.3.1.9, 2.3.1.86 | Thivi_0899 or Thivi_0978 | -
Hexanoyl-[acyl-carrier protein]:malonyl-CoA C-acyltransferase(decarboxylating, oxoacyl- and enoyl-reducing) | H(+) + NADH(2-) + trans-Hex-2-enoyl-[acp] <-> Hexanoyl-[acp] + NAD(+) | intracellular | 1.3.1.9, 2.3.1.86 | Thivi_0899 or Thivi_0978 | -
hexanoyl-[acyl-carrier protein]:malonyl-[acyl-carrier-protein] C-acyltransferase (decarboxylating) | CO(2) + 3-Oxooctanoyl-[acp] + holo-[acyl-carrier protein] <-> carboxyacetyl-[acyl-carrier protein] + Hexanoyl-[acp] | intracellular | 2.3.1.179, 2.3.1.180, 2.3.1.41, 2.3.1.85, 2.3.1.86 | Thivi_0020 or Thivi_2254 | -
Hexanoyl-[acyl-carrier protein]:oxoacyl- and enoyl-reducing and thioester-hydrolysing) | H(+) + trans-Hex-2-enoyl-[acp] + NADPH <-> Hexanoyl-[acp] + NADP(+) | intracellular | 1.3.1.10, 2.3.1.85 | Thivi_0899 or Thivi_0978 | -
Octanoyl-[acyl-carrier protein]:malonyl-CoA C-acyltransferase(decarboxylating, oxoacyl- and enoyl-reducing and thioester-hydrolysing) | H(+) + trans-Oct-2-enoyl-[acp] + NADPH <-> NADP(+) + octanoyl-[acyl-carrier protein] | intracellular | 1.3.1.10, 2.3.1.85 | Thivi_0899 or Thivi_0978 | -
Butyryl-[acyl-carrier protein]:malonyl-CoA C-acyltransferase(decarboxylating, oxoacyl- and enoyl-reducing and thioester-hydrolysing) | H(+) + But-2-enoyl-[acyl-carrier protein] + NADPH <-> Butyryl-[acp] + NADP(+) | intracellular | 1.3.1.10 | Thivi_0899 or Thivi_0978 | -
butyryl-[acyl-carrier protein]:malonyl-[acyl-carrier-protein] C-acyltransferase (decarboxylating) | CO(2) + 3-Oxohexanoyl-[acp] + holo-[acyl-carrier protein] <-> carboxyacetyl-[acyl-carrier protein] + Butyryl-[acp] | intracellular | 2.3.1.179, 2.3.1.180, 2.3.1.41, 2.3.1.85, 2.3.1.86 | Thivi_0020 or Thivi_2254 | -
Butyryl-[acyl-carrier protein]:malonyl-CoA C-acyltransferase(decarboxylating, oxoacyl- and enoyl-reducing) | H(+) + NADH(2-) + But-2-enoyl-[acyl-carrier protein] <-> Butyryl-[acp] + NAD(+) | intracellular | 1.3.1.9, 2.3.1.86 | Thivi_0899 or Thivi_0978 | -
Octanoyl-[acyl-carrier protein]:malonyl-[acyl-carrier-protein] C-acyltransferase (decarboxylating) | CO(2) + 3-Oxodecanoyl-[acp] + holo-[acyl-carrier protein] <-> carboxyacetyl-[acyl-carrier protein] + octanoyl-[acyl-carrier protein] | intracellular | 2.3.1.179, 2.3.1.180, 2.3.1.41, 2.3.1.85, 2.3.1.86 | Thivi_0020 or Thivi_2254 | -
Malonyl-CoA:[acyl-carrier-protein] S-malonyltransferase | CoA + carboxyacetyl-[acyl-carrier protein] <-> malonyl-CoA(5-) + holo-[acyl-carrier protein] | intracellular | 2.3.1.0, 2.3.1.39, 2.3.1.85, 2.3.1.86 | Thivi_0017 | -
Acetyl-CoA:carbon-dioxide ligase (ADP-forming) | H(+) + malonyl-CoA(5-) + ADP + phosphate <-> acetyl-CoA(4-) + ATP + bicarbonate | intracellular | 6.4.1.2 | Thivi_0840 or Thivi_0915 or Thivi_1100 or Thivi_1101 | -
Palmitate:CoA ligase (AMP-forming) | diphosphate(3-) + AMP + palmitoyl-CoA <-> palmitate + CoA + ATP | intracellular | 6.2.1.12, 6.2.1.3 | Thivi_0989 or Thivi_3753 | -

Genes: Thivi_0899, Thivi_0978, Thivi_2756, Thivi_0020, Thivi_2254, Thivi_0018, Thivi_0016, Thivi_1007, Thivi_0017, Thivi_0989, Thivi_3753, Thivi_0840, Thivi_0915, Thivi_1100, Thivi_1101, Thivi_3472